A KEGG organism pathway
Organism: Bradyrhizobium commune (Prokaryotes > Bacteria > Alphaproteobacteria > Bradyrhizobium) (part 2 of 9)
Derived from the reference map by orthology, which does not show that the pathway is active here.

Reaction sequence 6:
(3) 6-Phospho-D-gluconate <=> D-Ribulose 5-phosphate. 6-Phospho-D-gluconate + NADP+ <=> D-Ribulose 5-phosphate + CO2 + NADPH + H+ (R01528, EC 1.1.1.44). Catalysed by 6-phosphogluconate dehydrogenase: gnd (IC761_08145). Alternatively: 6-Phospho-D-gluconate + NAD+ <=> D-Ribulose 5-phosphate + CO2 + NADH + H+ (R10221, EC 1.1.1.343). Catalysed by 6-phosphogluconate dehydrogenase: gnd.
(4) D-Ribulose 5-phosphate <=> D-Xylulose 5-phosphate. Reaction R01529 (IC761_13205, IC761_26345), as in step 13 of reaction sequence 3.
(5) From the product of step 3: D-Ribulose 5-phosphate <=> D-Ribose 5-phosphate. Reaction R01056 (rpiA), as in step 12 of reaction sequence 3.
(6) D-Ribose 5-phosphate + D-Xylulose 5-phosphate <=> Sedoheptulose 7-phosphate + D-Glyceraldehyde 3-phosphate. Reaction R01641 (tkt), as in step 11 of reaction sequence 3.
(7) Sedoheptulose 7-phosphate + D-Glyceraldehyde 3-phosphate <=> D-Erythrose 4-phosphate + D-Fructose 6-phosphate. Reaction R08575 (IC761_08150), as in step 9 of reaction sequence 3.
(8) D-Erythrose 4-phosphate + D-Xylulose 5-phosphate <=> D-Fructose 6-phosphate + D-Glyceraldehyde 3-phosphate. Reaction R01067 (tkt), as in step 7 of reaction sequence 3.
(9) D-Fructose 6-phosphate <=> alpha-D-Glucose 6-phosphate. alpha-D-Glucose 6-phosphate <=> D-Fructose 6-phosphate (R13199, EC 5.3.1.9). Catalysed by transaldolase / glucose-6-phosphate isomerase: IC761_08150.
(10) alpha-D-Glucose 6-phosphate <=> beta-D-Glucose 6-phosphate (R02739, EC 5.3.1.9). Catalysed by transaldolase / glucose-6-phosphate isomerase: IC761_08150.

Reaction sequence 7:
(1) Pyruvate <=> (S)-2-Acetolactate. (S)-2-Acetolactate + CO2 <=> 2 Pyruvate (R00226, EC 2.2.1.6). Catalysed by acetolactate synthase I/II/III large subunit: IC761_06835, IC761_07740, IC761_09530, IC761_10035, IC761_21080, IC761_24580, IC761_25745, IC761_28950; acetolactate synthase I/III small subunit: ilvN (IC761_09540).
(2) (S)-2-Acetolactate <=> 3-Hydroxy-3-methyl-2-oxobutanoic acid (R05071, EC 1.1.1.86). Catalysed by ketol-acid reductoisomerase: ilvC (IC761_09560).
(3) 3-Hydroxy-3-methyl-2-oxobutanoic acid => (R)-2,3-Dihydroxy-3-methylbutanoate. (R)-2,3-Dihydroxy-3-methylbutanoate + NADP+ <=> 3-Hydroxy-3-methyl-2-oxobutanoic acid + NADPH + H+ (R04440, EC 1.1.1.86). Catalysed by ketol-acid reductoisomerase: ilvC.
* Alternative to steps 2-3: (S)-2-Acetolactate => (R)-2,3-Dihydroxy-3-methylbutanoate. (R)-2,3-Dihydroxy-3-methylbutanoate + NADP+ <=> (S)-2-Acetolactate + NADPH + H+ (R04439, EC 1.1.1.86). Catalysed by ketol-acid reductoisomerase: ilvC.
(4) (R)-2,3-Dihydroxy-3-methylbutanoate <=> 3-Methyl-2-oxobutanoic acid. (R)-2,3-Dihydroxy-3-methylbutanoate <=> 3-Methyl-2-oxobutanoic acid + H2O (R04441, EC 4.2.1.9). Catalysed by dihydroxy-acid dehydratase: IC761_11280, ilvD (IC761_17200), ilvD (IC761_18150).
(5) 3-Methyl-2-oxobutanoic acid <=> L-Valine. L-Valine + 2-Oxoglutarate <=> 3-Methyl-2-oxobutanoic acid + L-Glutamate (R01214, EC 2.6.1.42). Catalysed by branched-chain amino acid aminotransferase: IC761_02835, IC761_15120, IC761_31475.
(6) New starting compound: 2-Oxobutanoate <=> (S)-2-Aceto-2-hydroxybutanoate. Pyruvate + 2-Oxobutanoate <=> (S)-2-Aceto-2-hydroxybutanoate + CO2 (R08648, EC 2.2.1.6). Catalysed by acetolactate synthase I/II/III large subunit: IC761_06835, IC761_07740, IC761_09530, IC761_10035, IC761_21080, IC761_24580, IC761_25745, IC761_28950; acetolactate synthase I/III small subunit: ilvN.
(7) (S)-2-Aceto-2-hydroxybutanoate <=> (R)-3-Hydroxy-3-methyl-2-oxopentanoate (R05069, EC 1.1.1.86). Catalysed by ketol-acid reductoisomerase: ilvC.
(8) (R)-3-Hydroxy-3-methyl-2-oxopentanoate => (R)-2,3-Dihydroxy-3-methylpentanoate. (R)-2,3-Dihydroxy-3-methylpentanoate + NADP+ <=> (R)-3-Hydroxy-3-methyl-2-oxopentanoate + NADPH + H+ (R05068, EC 1.1.1.86). Catalysed by ketol-acid reductoisomerase: ilvC.
(9) (R)-2,3-Dihydroxy-3-methylpentanoate <=> (S)-3-Methyl-2-oxopentanoic acid. (R)-2,3-Dihydroxy-3-methylpentanoate <=> (S)-3-Methyl-2-oxopentanoic acid + H2O (R05070, EC 4.2.1.9). Catalysed by dihydroxy-acid dehydratase: IC761_11280, ilvD.
(10) (S)-3-Methyl-2-oxopentanoic acid <=> L-Isoleucine. L-Isoleucine + 2-Oxoglutarate <=> (S)-3-Methyl-2-oxopentanoic acid + L-Glutamate (R02199, EC 2.6.1.42). Catalysed by branched-chain amino acid aminotransferase: IC761_02835, IC761_15120, IC761_31475.

Reaction sequence 8:
(1) 5-Phospho-alpha-D-ribose 1-diphosphate + L-Glutamine <=> 5-Phosphoribosylamine. 5-Phosphoribosylamine + Diphosphate + L-Glutamate <=> L-Glutamine + 5-Phospho-alpha-D-ribose 1-diphosphate + H2O (R01072, EC 2.4.2.14). Catalysed by amidophosphoribosyltransferase: IC761_20940.
(2) 5-Phosphoribosylamine <=> 5'-Phosphoribosylglycinamide. ATP + 5-Phosphoribosylamine + Glycine <=> ADP + Orthophosphate + 5'-Phosphoribosylglycinamide (R04144, EC 6.3.4.13). Catalysed by phosphoribosylamine---glycine ligase: purD (IC761_31640).
(3) 5'-Phosphoribosylglycinamide <=> 5'-Phosphoribosyl-N-formylglycinamide. 10-Formyltetrahydrofolate + 5'-Phosphoribosylglycinamide <=> Tetrahydrofolate + 5'-Phosphoribosyl-N-formylglycinamide (R04325, EC 2.1.2.2). Catalysed by phosphoribosylglycinamide formyltransferase 1: IC761_20640.
(4) 5'-Phosphoribosyl-N-formylglycinamide <=> 2-(Formamido)-N1-(5'-phosphoribosyl)acetamidine. ATP + 5'-Phosphoribosyl-N-formylglycinamide + L-Glutamine + H2O <=> ADP + Orthophosphate + 2-(Formamido)-N1-(5'-phosphoribosyl)acetamidine + L-Glutamate (R04463, EC 6.3.5.3). Catalysed by phosphoribosylformylglycinamidine synthase subunit PurS: purS (IC761_12960); phosphoribosylformylglycinamidine synthase subunit PurQ / glutaminase: purQ (IC761_12970); phosphoribosylformylglycinamidine synthase subunit PurL: purL (IC761_12995).
(5) 2-(Formamido)-N1-(5'-phosphoribosyl)acetamidine <=> Aminoimidazole ribotide. ATP + 2-(Formamido)-N1-(5'-phosphoribosyl)acetamidine <=> ADP + Orthophosphate + Aminoimidazole ribotide (R04208, EC 6.3.3.1). Catalysed by phosphoribosylformylglycinamidine cyclo-ligase: IC761_20645.
(6) Aminoimidazole ribotide <=> 5-Carboxyamino-1-(5-phospho-D-ribosyl)imidazole. ATP + Aminoimidazole ribotide + HCO3- <=> ADP + Orthophosphate + 5-Carboxyamino-1-(5-phospho-D-ribosyl)imidazole (R07404, EC 6.3.4.18). Catalysed by 5-(carboxyamino)imidazole ribonucleotide synthase: IC761_06310.
(7) 5-Carboxyamino-1-(5-phospho-D-ribosyl)imidazole <=> 1-(5-Phospho-D-ribosyl)-5-amino-4-imidazolecarboxylate (R07405, EC 5.4.99.18). Catalysed by 5-(carboxyamino)imidazole ribonucleotide mutase: purE (IC761_06315).
(8) 1-(5-Phospho-D-ribosyl)-5-amino-4-imidazolecarboxylate <=> 1-(5'-Phosphoribosyl)-5-amino-4-(N-succinocarboxamide)-imidazole. ATP + 1-(5-Phospho-D-ribosyl)-5-amino-4-imidazolecarboxylate + L-Aspartate <=> ADP + Orthophosphate + 1-(5'-Phosphoribosyl)-5-amino-4-(N-succinocarboxamide)-imidazole (R04591, EC 6.3.2.6). Catalysed by phosphoribosylaminoimidazole-succinocarboxamide synthase: IC761_00095, IC761_12955.
(9) 1-(5'-Phosphoribosyl)-5-amino-4-(N-succinocarboxamide)-imidazole <=> 1-(5'-Phosphoribosyl)-5-amino-4-imidazolecarboxamide. 1-(5'-Phosphoribosyl)-5-amino-4-(N-succinocarboxamide)-imidazole <=> Fumarate + 1-(5'-Phosphoribosyl)-5-amino-4-imidazolecarboxamide (R04559, EC 4.3.2.2). Catalysed by adenylosuccinate lyase: IC761_13150.
(10) 1-(5'-Phosphoribosyl)-5-amino-4-imidazolecarboxamide <=> 1-(5'-Phosphoribosyl)-5-formamido-4-imidazolecarboxamide. 10-Formyltetrahydrofolate + 1-(5'-Phosphoribosyl)-5-amino-4-imidazolecarboxamide <=> Tetrahydrofolate + 1-(5'-Phosphoribosyl)-5-formamido-4-imidazolecarboxamide (R04560, EC 2.1.2.3). Catalysed by phosphoribosylaminoimidazolecarboxamide formyltransferase / IMP cyclohydrolase: purH (IC761_01265).
(11) 1-(5'-Phosphoribosyl)-5-formamido-4-imidazolecarboxamide <=> IMP. IMP + H2O <=> 1-(5'-Phosphoribosyl)-5-formamido-4-imidazolecarboxamide (R01127, EC 3.5.4.10). Catalysed by phosphoribosylaminoimidazolecarboxamide formyltransferase / IMP cyclohydrolase: purH.

Reaction sequence 9:
(1) Uroporphyrinogen III <=> Precorrin 2. 2 S-Adenosyl-L-methionine + Uroporphyrinogen III <=> 2 S-Adenosyl-L-homocysteine + Precorrin 2 (R03194, EC 2.1.1.107). Catalysed by uroporphyrin-III C-methyltransferase / precorrin-2 dehydrogenase / sirohydrochlorin ferrochelatase: cobA (IC761_05410); uroporphyrin-III C-methyltransferase: cobA (IC761_23195).
(2) Precorrin 2 <=> Precorrin 3A. S-Adenosyl-L-methionine + Precorrin 2 <=> S-Adenosyl-L-homocysteine + Precorrin 3A + H+ (R03948, EC 2.1.1.130). Catalysed by precorrin-2/cobalt-factor-2 C20-methyltransferase: IC761_23230.
(3) Precorrin 3A <=> Precorrin 3B. Precorrin 3A + Oxygen + NADH + H+ <=> Precorrin 3B + NAD+ + H2O (R05217, EC 1.14.13.83). Catalysed by precorrin-3B synthase: cobG (IC761_23240).
(4) Precorrin 3B <=> Precorrin 4. S-Adenosyl-L-methionine + Precorrin 3B <=> S-Adenosyl-L-homocysteine + Precorrin 4 (R05180, EC 2.1.1.131). Catalysed by precorrin-3B C17-methyltransferase / cobalt-factor III methyltransferase: cobJ (IC761_23225).
(5) Precorrin 4 <=> Precorrin 5. S-Adenosyl-L-methionine + Precorrin 4 <=> S-Adenosyl-L-homocysteine + Precorrin 5 (R05181, EC 2.1.1.133). Catalysed by precorrin-4/cobalt-precorrin-4 C11-methyltransferase: cobM (IC761_23205).
(6) Precorrin 5 <=> Precorrin 6X. Precorrin 6X + Acetate + S-Adenosyl-L-homocysteine <=> Precorrin 5 + S-Adenosyl-L-methionine + H2O (R05219, EC 2.1.1.152). Catalysed by precorrin-6A synthase: cobF (IC761_23190).
(7) Precorrin 6X <=> Precorrin 6Y. Precorrin 6Y + NADP+ <=> Precorrin 6X + NADPH + H+ (R05150, EC 1.3.1.54). Catalysed by precorrin-6A/cobalt-precorrin-6A reductase: IC761_23220.
(8) Precorrin 6Y <=> Precorrin 8X. 2 S-Adenosyl-L-methionine + Precorrin 6Y <=> 2 S-Adenosyl-L-homocysteine + Precorrin 8X + CO2 (R05149, EC 2.1.1.132). Catalysed by precorrin-6B C5,15-methyltransferase / cobalt-precorrin-6B C5,C15-methyltransferase: cbiE (IC761_23215).
(9) Precorrin 8X <=> Hydrogenobyrinate (R05177, EC 5.4.99.61). Catalysed by precorrin-8X/cobalt-precorrin-8 methylmutase: IC761_23235.
(10) Hydrogenobyrinate <=> Hydrogenobyrinate a,c diamide. Hydrogenobyrinate + 2 L-Glutamine + 2 ATP + 2 H2O <=> Hydrogenobyrinate a,c diamide + 2 Orthophosphate + 2 L-Glutamate + 2 ADP (R05224, EC 6.3.5.9). Catalysed by cobyrinic acid a,c-diamide synthase: IC761_23200.
(11) Hydrogenobyrinate a,c diamide <=> Cob(II)yrinate a,c diamide. Hydrogenobyrinate a,c diamide + Cobalt ion + ATP + H2O <=> Cob(II)yrinate a,c diamide + Orthophosphate + ADP + H+ (R05227, EC 6.6.1.2). Catalysed by cobaltochelatase CobN: cobN (IC761_23245); cobaltochelatase CobS: cobS (IC761_03065); cobaltochelatase CobT: cobT (IC761_03070).

Reaction sequence 10:
(1) 5-Phospho-alpha-D-ribose 1-diphosphate <=> 1-(5-Phospho-D-ribosyl)-ATP. 1-(5-Phospho-D-ribosyl)-ATP + Diphosphate <=> ATP + 5-Phospho-alpha-D-ribose 1-diphosphate (R01071, EC 2.4.2.17). Catalysed by ATP phosphoribosyltransferase: IC761_31800; ATP phosphoribosyltransferase regulatory subunit: IC761_31795.
(2) 1-(5-Phospho-D-ribosyl)-ATP <=> Phosphoribosyl-AMP. 1-(5-Phospho-D-ribosyl)-ATP + H2O <=> Phosphoribosyl-AMP + Diphosphate (R04035, EC 3.6.1.31). Catalysed by phosphoribosyl-ATP pyrophosphohydrolase: IC761_00920, hisE (IC761_04870).
(3) Phosphoribosyl-AMP <=> 5-(5-Phospho-D-ribosylaminoformimino)-1-(5-phosphoribosyl)-imidazole-4-carboxamide. Phosphoribosyl-AMP + H2O <=> 5-(5-Phospho-D-ribosylaminoformimino)-1-(5-phosphoribosyl)-imidazole-4-carboxamide (R04037, EC 3.5.4.19). Catalysed by phosphoribosyl-AMP cyclohydrolase: hisI (IC761_14085).
(4) 5-(5-Phospho-D-ribosylaminoformimino)-1-(5-phosphoribosyl)-imidazole-4-carboxamide <=> N-(5'-Phospho-D-1'-ribulosylformimino)-5-amino-1-(5''-phospho-D-ribosyl)-4-imidazolecarboxamide (R04640, EC 5.3.1.16). Catalysed by phosphoribosylformimino-5-aminoimidazole carboxamide ribotide isomerase: hisA (IC761_00930).
(5) N-(5'-Phospho-D-1'-ribulosylformimino)-5-amino-1-(5''-phospho-D-ribosyl)-4-imidazolecarboxamide <=> D-erythro-1-(Imidazol-4-yl)glycerol 3-phosphate. N-(5'-Phospho-D-1'-ribulosylformimino)-5-amino-1-(5''-phospho-D-ribosyl)-4-imidazolecarboxamide + L-Glutamine <=> D-erythro-1-(Imidazol-4-yl)glycerol 3-phosphate + 1-(5'-Phosphoribosyl)-5-amino-4-imidazolecarboxamide + L-Glutamate (R04558, EC 4.3.2.10). Catalysed by imidazole glycerol-phosphate synthase subunit HisF: hisF (IC761_00925); imidazole glycerol-phosphate synthase subunit HisH: hisH (IC761_00935).
(6) D-erythro-1-(Imidazol-4-yl)glycerol 3-phosphate <=> 3-(Imidazol-4-yl)-2-oxopropyl phosphate. D-erythro-1-(Imidazol-4-yl)glycerol 3-phosphate <=> 3-(Imidazol-4-yl)-2-oxopropyl phosphate + H2O (R03457, EC 4.2.1.19). Catalysed by imidazoleglycerol-phosphate dehydratase: hisB (IC761_00945).
(7) 3-(Imidazol-4-yl)-2-oxopropyl phosphate <=> L-Histidinol phosphate. L-Histidinol phosphate + 2-Oxoglutarate <=> 3-(Imidazol-4-yl)-2-oxopropyl phosphate + L-Glutamate (R03243, EC 2.6.1.9). Catalysed by histidinol-phosphate aminotransferase: IC761_32950.
(8) L-Histidinol phosphate <=> L-Histidinol. L-Histidinol phosphate + H2O <=> L-Histidinol + Orthophosphate (R03013, EC 3.1.3.15). Catalysed by histidinol-phosphatase: IC761_30505, hisN (IC761_32440).
(9) L-Histidinol <=> L-Histidinal. L-Histidinol + NAD+ <=> L-Histidinal + NADH + H+ (R03012, EC 1.1.1.23). Catalysed by histidinol dehydrogenase: hisD (IC761_04560).
(10) L-Histidinal <=> L-Histidine. L-Histidinal + H2O + NAD+ <=> L-Histidine + NADH + H+ (R01163, EC 1.1.1.23). Catalysed by histidinol dehydrogenase: hisD.

Reaction sequence 11:
(1) L-Aspartate <=> 4-Phospho-L-aspartate. ATP + L-Aspartate <=> ADP + 4-Phospho-L-aspartate (R00480, EC 2.7.2.4). Catalysed by aspartate kinase: IC761_02895.
(2) 4-Phospho-L-aspartate <=> L-Aspartate 4-semialdehyde. L-Aspartate 4-semialdehyde + Orthophosphate + NADP+ <=> 4-Phospho-L-aspartate + NADPH + H+ (R02291, EC 1.2.1.11). Catalysed by aspartate-semialdehyde dehydrogenase: IC761_01675, IC761_17560.
(3) L-Aspartate 4-semialdehyde <=> (2S,4S)-4-Hydroxy-2,3,4,5-tetrahydrodipicolinate. L-Aspartate 4-semialdehyde + Pyruvate <=> (2S,4S)-4-Hydroxy-2,3,4,5-tetrahydrodipicolinate + H2O (R10147, EC 4.3.3.7). Catalysed by 4-hydroxy-tetrahydrodipicolinate synthase: IC761_04290, IC761_07290, dapA (IC761_08020), IC761_14850, IC761_15925, IC761_16225, IC761_22980, IC761_23005, dapA (IC761_23035), IC761_29175, IC761_29635.
(4) (2S,4S)-4-Hydroxy-2,3,4,5-tetrahydrodipicolinate <=> 2,3,4,5-Tetrahydrodipicolinate. 2,3,4,5-Tetrahydrodipicolinate + NAD+ + H2O <=> (2S,4S)-4-Hydroxy-2,3,4,5-tetrahydrodipicolinate + NADH + H+ (R04198, EC 1.17.1.8). Catalysed by 4-hydroxy-tetrahydrodipicolinate reductase: IC761_00780. Alternatively: 2,3,4,5-Tetrahydrodipicolinate + NADP+ + H2O <=> (2S,4S)-4-Hydroxy-2,3,4,5-tetrahydrodipicolinate + NADPH + H+ (R04199, EC 1.17.1.8). Catalysed by 4-hydroxy-tetrahydrodipicolinate reductase: IC761_00780.
(5) 2,3,4,5-Tetrahydrodipicolinate <=> N-Succinyl-2-L-amino-6-oxoheptanedioate. Succinyl-CoA + 2,3,4,5-Tetrahydrodipicolinate + H2O <=> CoA + N-Succinyl-2-L-amino-6-oxoheptanedioate (R04365, EC 2.3.1.117). Catalysed by 2,3,4,5-tetrahydropyridine-2,6-dicarboxylate N-succinyltransferase: dapD (IC761_04145).
(6) N-Succinyl-2-L-amino-6-oxoheptanedioate <=> N-Succinyl-LL-2,6-diaminoheptanedioate. N-Succinyl-LL-2,6-diaminoheptanedioate + 2-Oxoglutarate <=> N-Succinyl-2-L-amino-6-oxoheptanedioate + L-Glutamate (R04475, EC 2.6.1.17). Catalysed by acetylornithine/N-succinyldiaminopimelate aminotransferase: IC761_17955, IC761_34535; N-succinyldiaminopimelate aminotransferase: IC761_01110, IC761_22095.
(7) N-Succinyl-LL-2,6-diaminoheptanedioate <=> LL-2,6-Diaminoheptanedioate. N-Succinyl-LL-2,6-diaminoheptanedioate + H2O <=> Succinate + LL-2,6-Diaminoheptanedioate (R02734, EC 3.5.1.18). Catalysed by succinyl-diaminopimelate desuccinylase: dapE (IC761_04135).
(8) LL-2,6-Diaminoheptanedioate <=> meso-2,6-Diaminoheptanedioate (R02735, EC 5.1.1.7). Catalysed by diaminopimelate epimerase: IC761_01785.
(9) meso-2,6-Diaminoheptanedioate <=> L-Lysine. meso-2,6-Diaminoheptanedioate <=> L-Lysine + CO2 (R00451, EC 4.1.1.20). Catalysed by diaminopimelate decarboxylase: lysA (IC761_33030).

Reaction sequence 12:
(1) Cob(II)yrinate a,c diamide <=> Adenosyl cobyrinate a,c diamide. 2 ATP + 2 Cob(II)yrinate a,c diamide + [Reduced NADPH---hemoprotein reductase] <=> 2 Triphosphate + 2 Adenosyl cobyrinate a,c diamide + [Oxidized NADPH---hemoprotein reductase] (R12184, EC 2.5.1.17). Catalysed by cob(I)alamin adenosyltransferase: IC761_33070; cob(I)alamin adenosyltransferase: cobO (IC761_23260).
(2) Adenosyl cobyrinate a,c diamide <=> Adenosyl cobyrinate hexaamide. Adenosyl cobyrinate a,c diamide + 4 L-Glutamine + 4 ATP + 4 H2O <=> Adenosyl cobyrinate hexaamide + 4 L-Glutamate + 4 Orthophosphate + 4 ADP (R05225, EC 6.3.5.10). Catalysed by adenosylcobyric acid synthase: IC761_23265.
(3) Adenosyl cobyrinate hexaamide <=> Adenosyl cobinamide. ATP + Adenosyl cobyrinate hexaamide + (R)-1-Aminopropan-2-ol <=> ADP + Orthophosphate + Adenosyl cobinamide (R07302, EC 6.3.1.10). Catalysed by cobalamin biosynthesis protein CobC: IC761_23270; adenosylcobinamide-phosphate synthase: cobD (IC761_23275).
(4) Adenosyl cobinamide <=> Adenosyl cobinamide phosphate. Adenosyl cobinamide + ATP <=> Adenosyl cobinamide phosphate + ADP (R05221, EC 2.7.1.156). Catalysed by adenosylcobinamide kinase / adenosylcobinamide-phosphate guanylyltransferase: cobU (IC761_23280). Alternatively: Adenosyl cobinamide + GTP <=> Adenosyl cobinamide phosphate + GDP (R06558, EC 2.7.1.156). Catalysed by adenosylcobinamide kinase / adenosylcobinamide-phosphate guanylyltransferase: cobU.
* Alternative to steps 3-4: Adenosyl cobyrinate hexaamide <=> Adenosyl cobinamide phosphate. Adenosyl cobyrinate hexaamide + D-1-Aminopropan-2-ol O-phosphate + ATP <=> Adenosyl cobinamide phosphate + ADP + Orthophosphate (R06529, EC 6.3.1.10). Catalysed by cobalamin biosynthesis protein CobC: IC761_23270; adenosylcobinamide-phosphate synthase: cobD.
(5) Adenosyl cobinamide phosphate <=> Adenosine-GDP-cobinamide. Adenosyl cobinamide phosphate + GTP <=> Adenosine-GDP-cobinamide + Diphosphate (R05222, EC 2.7.7.62). Catalysed by adenosylcobinamide kinase / adenosylcobinamide-phosphate guanylyltransferase: cobU.
(6) New starting compound: Dimethylbenzimidazole <=> N1-(5-Phospho-alpha-D-ribosyl)-5,6-dimethylbenzimidazole. Nicotinate D-ribonucleotide + Dimethylbenzimidazole <=> Nicotinate + N1-(5-Phospho-alpha-D-ribosyl)-5,6-dimethylbenzimidazole + H+ (R04148, EC 2.4.2.21). Catalysed by nicotinate-nucleotide--dimethylbenzimidazole phosphoribosyltransferase: cobT (IC761_23185).
(7) N1-(5-Phospho-alpha-D-ribosyl)-5,6-dimethylbenzimidazole <=> alpha-Ribazole. N1-(5-Phospho-alpha-D-ribosyl)-5,6-dimethylbenzimidazole + H2O <=> alpha-Ribazole + Orthophosphate (R04594, EC 3.1.3.73). Catalysed by alpha-ribazole phosphatase: IC761_14425, IC761_23180.
(8) Adenosine-GDP-cobinamide + alpha-Ribazole <=> Cobamide coenzyme. Cobamide coenzyme + GMP <=> Adenosine-GDP-cobinamide + alpha-Ribazole (R05223, EC 2.7.8.26). Catalysed by adenosylcobinamide-GDP ribazoletransferase: cobS (IC761_23285).

Reaction sequence 13:
(1) Oxaloacetate <=> Phosphoenolpyruvate. ATP + Oxaloacetate <=> ADP + Phosphoenolpyruvate + CO2 (R00341, EC 4.1.1.49). Catalysed by phosphoenolpyruvate carboxykinase (ATP): IC761_03925.
(2) Phosphoenolpyruvate <=> 2-Phospho-D-glycerate. 2-Phospho-D-glycerate <=> Phosphoenolpyruvate + H2O (R00658, EC 4.2.1.11). Catalysed by enolase 1/2/3: eno (IC761_17080).
(3) 2-Phospho-D-glycerate <=> 3-Phospho-D-glycerate (R01518, EC 5.4.2.11). Catalysed by 2,3-bisphosphoglycerate-dependent phosphoglycerate mutase: IC761_00775.
(4) 3-Phospho-D-glycerate <=> 3-Phospho-D-glyceroyl phosphate. Reaction R01512 (IC761_05675), as in step 2 of reaction sequence 3.
(5) 3-Phospho-D-glyceroyl phosphate <=> D-Glyceraldehyde 3-phosphate. Reaction R01061 (gap), as in step 3 of reaction sequence 3.
(6) D-Glyceraldehyde 3-phosphate <=> Glycerone phosphate. Reaction R01015 (IC761_17025), as in step 4 of reaction sequence 3.
(7) Glycerone phosphate + D-Glyceraldehyde 3-phosphate <=> D-Fructose 1,6-bisphosphate. Reaction R01068 (IC761_05665, IC761_05670, IC761_26365), as in step 5 of reaction sequence 3.
(8) D-Fructose 1,6-bisphosphate <=> D-Fructose 6-phosphate. Reaction R00762 (IC761_26380, glpX), as in step 6 of reaction sequence 3.

Reaction sequence 14:
(1) L-Aspartate <=> Iminoaspartate. L-Aspartate + Oxygen <=> Iminoaspartate + Hydrogen peroxide (R00481, EC 1.4.3.16). Catalysed by L-aspartate oxidase: IC761_26570. Alternatively: L-Aspartate + NAD+ <=> Iminoaspartate + NADH + H+ (R07410, EC 1.4.1.21). Catalysed by aspartate dehydrogenase: IC761_09195. Alternatively: L-Aspartate + NADP+ <=> Iminoaspartate + NADPH + H+ (R07407, EC 1.4.1.21). Catalysed by aspartate dehydrogenase: IC761_09195.
(2) Iminoaspartate <=> Quinolinate. Quinolinate + 2 H2O + Orthophosphate <=> Iminoaspartate + Glycerone phosphate (R04292, EC 2.5.1.72). Catalysed by quinolinate synthase: nadA (IC761_26565).
(3) Quinolinate <=> Nicotinate D-ribonucleotide. Nicotinate D-ribonucleotide + Diphosphate + CO2 <=> Quinolinate + 5-Phospho-alpha-D-ribose 1-diphosphate (R03348, EC 2.4.2.19). Catalysed by nicotinate-nucleotide pyrophosphorylase (carboxylating): nadC (IC761_26575).
(4) Nicotinate D-ribonucleotide <=> Deamino-NAD+. ATP + Nicotinate D-ribonucleotide <=> Diphosphate + Deamino-NAD+ (R03005, EC 2.7.7.18). Catalysed by nicotinate-nucleotide adenylyltransferase: IC761_02045.
(5) Deamino-NAD+ <=> NAD+. ATP + Deamino-NAD+ + Ammonia <=> AMP + Diphosphate + NAD+ (R00189, EC 6.3.1.5). Catalysed by NAD+ synthase: IC761_22200. Alternatively: ATP + Deamino-NAD+ + L-Glutamine + H2O <=> AMP + Diphosphate + NAD+ + L-Glutamate (R00257, EC 6.3.5.1). Catalysed by NAD+ synthase (glutamine-hydrolysing): IC761_18115.

Reaction sequence 15:
(1) GTP <=> Formamidopyrimidine nucleoside triphosphate. Reaction R00428 (folE), as in step 1 of reaction sequence 5.
(2) Formamidopyrimidine nucleoside triphosphate <=> 2,5-Diaminopyrimidine nucleoside triphosphate. Reaction R05046 (folE), as in step 2 of reaction sequence 5.
(3) 2,5-Diaminopyrimidine nucleoside triphosphate <=> 2,5-Diamino-6-(5'-triphosphoryl-3',4'-trihydroxy-2'-oxopentyl)-amino-4-oxopyrimidine. Reaction R05048 (folE), as in step 3 of reaction sequence 5.
(4) 2,5-Diamino-6-(5'-triphosphoryl-3',4'-trihydroxy-2'-oxopentyl)-amino-4-oxopyrimidine <=> 7,8-Dihydroneopterin 3'-triphosphate. Reaction R04639 (folE), as in step 4 of reaction sequence 5.
(5) 7,8-Dihydroneopterin 3'-triphosphate <=> 6-Carboxy-5,6,7,8-tetrahydropterin. 7,8-Dihydroneopterin 3'-triphosphate + H2O <=> 6-Carboxy-5,6,7,8-tetrahydropterin + Acetaldehyde + Triphosphate (R09959, EC 4.1.2.50). Catalysed by 6-pyruvoyltetrahydropterin/6-carboxytetrahydropterin synthase: IC761_26860.
(6) 6-Carboxy-5,6,7,8-tetrahydropterin <=> 7-Carboxy-7-carbaguanine. 6-Carboxy-5,6,7,8-tetrahydropterin <=> 7-Carboxy-7-carbaguanine + Ammonia (R10002, EC 4.3.99.3). Catalysed by 7-carboxy-7-deazaguanine synthase: queE (IC761_26855).
(7) 7-Carboxy-7-carbaguanine <=> 7-Cyano-7-carbaguanine. 2 ATP + Ammonia + 7-Carboxy-7-carbaguanine <=> 2 AMP + 2 Diphosphate + 7-Cyano-7-carbaguanine (R09978, EC 6.3.4.20). Catalysed by 7-cyano-7-deazaguanine synthase: queC (IC761_18375).
(8) 7-Cyano-7-carbaguanine <=> 7-Aminomethyl-7-carbaguanine. 7-Aminomethyl-7-carbaguanine + 2 NADP+ <=> 7-Cyano-7-carbaguanine + 2 NADPH + 2 H+ (R07605, EC 1.7.1.13). Catalysed by 7-cyano-7-deazaguanine reductase: queF (IC761_17075).

Reaction sequence 16:
(1) Phosphoenolpyruvate + D-Erythrose 4-phosphate <=> 2-Dehydro-3-deoxy-D-arabino-heptonate 7-phosphate. Phosphoenolpyruvate + D-Erythrose 4-phosphate + H2O <=> 2-Dehydro-3-deoxy-D-arabino-heptonate 7-phosphate + Orthophosphate (R01826, EC 2.5.1.54). Catalysed by 3-deoxy-7-phosphoheptulonate synthase: IC761_19375, IC761_22210.
(2) 2-Dehydro-3-deoxy-D-arabino-heptonate 7-phosphate <=> 3-Dehydroquinate. 2-Dehydro-3-deoxy-D-arabino-heptonate 7-phosphate <=> 3-Dehydroquinate + Orthophosphate (R03083, EC 4.2.3.4). Catalysed by 3-dehydroquinate synthase: IC761_03030.
(3) 3-Dehydroquinate <=> 3-Dehydroshikimate. 3-Dehydroquinate <=> 3-Dehydroshikimate + H2O (R03084, EC 4.2.1.10). Catalysed by 3-dehydroquinate dehydratase II: aroQ (IC761_19850), aroQ (IC761_33950).
(4) 3-Dehydroshikimate <=> Shikimate. Shikimate + NADP+ <=> 3-Dehydroshikimate + NADPH + H+ (R02413, EC 1.1.1.25). Catalysed by shikimate dehydrogenase: IC761_28410, IC761_31160.
(5) Shikimate <=> Shikimate 3-phosphate. ATP + Shikimate <=> ADP + Shikimate 3-phosphate (R02412, EC 2.7.1.71). Catalysed by shikimate kinase: IC761_03025.
(6) Shikimate 3-phosphate <=> 5-O-(1-Carboxyvinyl)-3-phosphoshikimate. Phosphoenolpyruvate + Shikimate 3-phosphate <=> Orthophosphate + 5-O-(1-Carboxyvinyl)-3-phosphoshikimate (R03460, EC 2.5.1.19). Catalysed by 3-phosphoshikimate 1-carboxyvinyltransferase: aroA (IC761_00470).
(7) 5-O-(1-Carboxyvinyl)-3-phosphoshikimate <=> Chorismate. 5-O-(1-Carboxyvinyl)-3-phosphoshikimate <=> Chorismate + Orthophosphate (R01714, EC 4.2.3.5). Catalysed by chorismate synthase: aroC (IC761_26095).

Reaction sequence 17:
(1) D-Fructose 6-phosphate <=> D-Glucosamine 6-phosphate. L-Glutamine + D-Fructose 6-phosphate <=> L-Glutamate + D-Glucosamine 6-phosphate (R00768, EC 2.6.1.16). Catalysed by glutamine---fructose-6-phosphate transaminase (isomerizing): glmS (IC761_17820).
(2) D-Glucosamine 6-phosphate <=> alpha-D-Glucosamine 1-phosphate. alpha-D-Glucosamine 1-phosphate <=> D-Glucosamine 6-phosphate (R02060, EC 5.4.2.10). Catalysed by phosphoglucosamine mutase: IC761_31140.
(3) alpha-D-Glucosamine 1-phosphate <=> N-Acetyl-alpha-D-glucosamine 1-phosphate. Acetyl-CoA + alpha-D-Glucosamine 1-phosphate <=> CoA + N-Acetyl-alpha-D-glucosamine 1-phosphate (R05332, EC 2.3.1.157). Catalysed by bifunctional UDP-N-acetylglucosamine pyrophosphorylase / glucosamine-1-phosphate N-acetyltransferase: glmU (IC761_17805).
(4) N-Acetyl-alpha-D-glucosamine 1-phosphate <=> UDP-N-acetyl-alpha-D-glucosamine. UTP + N-Acetyl-alpha-D-glucosamine 1-phosphate <=> Diphosphate + UDP-N-acetyl-alpha-D-glucosamine (R00416, EC 2.7.7.23). Catalysed by bifunctional UDP-N-acetylglucosamine pyrophosphorylase / glucosamine-1-phosphate N-acetyltransferase: glmU.
(5) UDP-N-acetyl-alpha-D-glucosamine <=> UDP-N-acetyl-3-(1-carboxyvinyl)-D-glucosamine. Phosphoenolpyruvate + UDP-N-acetyl-alpha-D-glucosamine <=> UDP-N-acetyl-3-(1-carboxyvinyl)-D-glucosamine + Orthophosphate (R00660, EC 2.5.1.7). Catalysed by UDP-N-acetylglucosamine 1-carboxyvinyltransferase: murA (IC761_00045).
(6) UDP-N-acetyl-3-(1-carboxyvinyl)-D-glucosamine <=> UDP-N-acetylmuramate. UDP-N-acetylmuramate + NAD+ <=> UDP-N-acetyl-3-(1-carboxyvinyl)-D-glucosamine + NADH + H+ (R03191, EC 1.3.1.98). Catalysed by UDP-N-acetylmuramate dehydrogenase: murB (IC761_08990). Alternatively: UDP-N-acetylmuramate + NADP+ <=> UDP-N-acetyl-3-(1-carboxyvinyl)-D-glucosamine + NADPH + H+ (R03192, EC 1.3.1.98). Catalysed by UDP-N-acetylmuramate dehydrogenase: murB.

Reaction sequence 18:
(1) Chorismate <=> Anthranilate. Chorismate + Ammonia <=> Anthranilate + Pyruvate + H2O (R00985, EC 4.1.3.27). Catalysed by anthranilate synthase: IC761_26825. Alternatively: Chorismate + L-Glutamine <=> Anthranilate + Pyruvate + L-Glutamate (R00986, EC 4.1.3.27). Catalysed by anthranilate synthase: IC761_26825.
(2) Anthranilate <=> N-(5-Phospho-D-ribosyl)anthranilate. N-(5-Phospho-D-ribosyl)anthranilate + Diphosphate <=> Anthranilate + 5-Phospho-alpha-D-ribose 1-diphosphate (R01073, EC 2.4.2.18). Catalysed by anthranilate phosphoribosyltransferase: trpD (IC761_17015).
(3) N-(5-Phospho-D-ribosyl)anthranilate <=> 1-(2-Carboxyphenylamino)-1-deoxy-D-ribulose 5-phosphate (R03509, EC 5.3.1.24). Catalysed by phosphoribosylanthranilate isomerase: IC761_00440.
(4) 1-(2-Carboxyphenylamino)-1-deoxy-D-ribulose 5-phosphate <=> Indoleglycerol phosphate. 1-(2-Carboxyphenylamino)-1-deoxy-D-ribulose 5-phosphate <=> Indoleglycerol phosphate + CO2 + H2O (R03508, EC 4.1.1.48). Catalysed by indole-3-glycerol phosphate synthase: trpC (IC761_17010).
(5) Indoleglycerol phosphate <=> L-Tryptophan. L-Serine + Indoleglycerol phosphate <=> L-Tryptophan + D-Glyceraldehyde 3-phosphate + H2O (R02722, EC 4.2.1.20). Catalysed by tryptophan synthase alpha chain: IC761_00425; tryptophan synthase beta chain: trpB (IC761_00435).

Reaction sequence 19:
(1) L-Glutamate <=> N-Acetyl-L-glutamate. Acetyl-CoA + L-Glutamate <=> CoA + N-Acetyl-L-glutamate (R00259, EC 2.3.1.1). Catalysed by glutamate N-acetyltransferase / amino-acid N-acetyltransferase: argJ (IC761_02950).
(2) N-Acetyl-L-glutamate <=> N-Acetyl-L-glutamate 5-phosphate. ATP + N-Acetyl-L-glutamate <=> ADP + N-Acetyl-L-glutamate 5-phosphate (R02649, EC 2.7.2.8). Catalysed by acetylglutamate kinase: argB (IC761_04160).
(3) N-Acetyl-L-glutamate 5-phosphate <=> N-Acetyl-L-glutamate 5-semialdehyde. N-Acetyl-L-glutamate 5-semialdehyde + Orthophosphate + NADP+ <=> N-Acetyl-L-glutamate 5-phosphate + NADPH + H+ (R03443, EC 1.2.1.38). Catalysed by N-acetyl-gamma-glutamyl-phosphate reductase: argC (IC761_19540).
(4) N-Acetyl-L-glutamate 5-semialdehyde <=> N-Acetylornithine. N-Acetylornithine + 2-Oxoglutarate <=> N-Acetyl-L-glutamate 5-semialdehyde + L-Glutamate (R02283, EC 2.6.1.11). Catalysed by acetylornithine/N-succinyldiaminopimelate aminotransferase: IC761_17955, IC761_34535.
(5) N-Acetylornithine <=> L-Ornithine. N-Acetylornithine + H2O <=> Acetate + L-Ornithine (R00669, EC 3.5.1.16). Catalysed by acetylornithine deacetylase: argE (IC761_14415), IC761_17920, IC761_20470. Alternatively: N-Acetylornithine + L-Glutamate <=> L-Ornithine + N-Acetyl-L-glutamate (R02282, EC 2.3.1.35). Catalysed by glutamate N-acetyltransferase / amino-acid N-acetyltransferase: argJ.

Reaction sequence 20:
(1) Acetyl-CoA + Oxaloacetate <=> Citrate. Reaction R00351 (IC761_03050, IC761_03055, gltA), as in step 1 of reaction sequence 4.
(2) Citrate <=> cis-Aconitate. Reaction R01325 (acnA), as in step 2 of reaction sequence 4.
(3) cis-Aconitate <=> Isocitrate. Reaction R01900 (acnA), as in step 2 of reaction sequence 4.
(4) Isocitrate <=> Glyoxylate. Isocitrate <=> Succinate + Glyoxylate (R00479, EC 4.1.3.1). Catalysed by isocitrate/methylisocitrate lyase: IC761_27040.
(5) Acetyl-CoA + Glyoxylate <=> (S)-Malate. (S)-Malate + CoA <=> Acetyl-CoA + H2O + Glyoxylate (R00472, EC 2.3.3.9). Catalysed by malate synthase: IC761_05395.
(6) (S)-Malate <=> Oxaloacetate. Reaction R00342 (mdh), as in step 10 of reaction sequence 4.

Reaction sequence 21:
(1) L-Aspartate <=> 4-Phospho-L-aspartate. Reaction R00480 (IC761_02895), as in step 1 of reaction sequence 11.
(2) 4-Phospho-L-aspartate <=> L-Aspartate 4-semialdehyde. Reaction R02291 (IC761_01675, IC761_17560), as in step 2 of reaction sequence 11.
(3) L-Aspartate 4-semialdehyde <=> L-Homoserine. L-Homoserine + NAD+ <=> L-Aspartate 4-semialdehyde + NADH + H+ (R01773, EC 1.1.1.3). Catalysed by homoserine dehydrogenase: IC761_19510. Alternatively: L-Homoserine + NADP+ <=> L-Aspartate 4-semialdehyde + NADPH + H+ (R01775, EC 1.1.1.3). Catalysed by homoserine dehydrogenase: IC761_19510.

The pathway described above: Metabolic pathways - Bradyrhizobium commune
KEGG pathway bcou01100
